One subsystem of KBase model GCF_000816185.1, a genome-scale metabolic model of Campylobacter insulaenigrae NCTC 12927: 39 reactions and 15 genes.
The model file names no subsystems; reactions are grouped by the subsystem or pathway that their identifiers have in BiGG, VMH, KEGG or MetaCyc, so a group may be only a fragment of its pathway.

reaction | equation | compartment | EC | gene rule | PMID
L-methionine R-oxide transport via ABC system | H2O [cytosol] + ATP [cytosol] + L-methionine R-oxide [extracellular space] -> ADP [cytosol] + Phosphate [cytosol] + H+ [cytosol] + L-methionine R-oxide [cytosol] | several | - | CINS_RS03070 and CINS_RS03080 | -
Lead (Pb+2) ABC transporter | H2O [cytosol] + ATP [cytosol] + Pb [cytosol] -> ADP [cytosol] + Phosphate [cytosol] + H+ [cytosol] + Pb [extracellular space] | several | - | CINS_RS05185 and CINS_RS02695 | -
oligopeptide-transporting ATPase | H2O [cytosol] + ATP [cytosol] + L-alanylglycine [extracellular space] -> ADP [cytosol] + Phosphate [cytosol] + H+ [cytosol] + L-alanylglycine [cytosol] | several | 3.6.3.23, 3.A.1.5.- | CINS_RS06920 or CINS_RS06940 | -
Dipeptide transport via ABC system (ala-thr) | H2O [cytosol] + ATP [cytosol] + ala-L-Thr-L [extracellular space] -> ADP [cytosol] + Phosphate [cytosol] + H+ [cytosol] + ala-L-Thr-L [cytosol] | several | 3.A.1.5.- | CINS_RS06920 or CINS_RS06940 | -
Dipeptide transport via ABC system (ala-glu) | H2O [cytosol] + ATP [cytosol] + ala-L-glu-L [extracellular space] -> ADP [cytosol] + Phosphate [cytosol] + H+ [cytosol] + ala-L-glu-L [cytosol] | several | 3.A.1.5.- | CINS_RS06920 or CINS_RS06940 | -
oligopeptide-transporting ATPase | H2O [cytosol] + ATP [cytosol] + Cys-Gly [extracellular space] -> ADP [cytosol] + Phosphate [cytosol] + H+ [cytosol] + Cys-Gly [cytosol] | several | 3.6.3.23, 3.A.1.5.- | CINS_RS06920 or CINS_RS06940 | -
oligopeptide-transporting ATPase | H2O [cytosol] + ATP [cytosol] + Gly-Met [extracellular space] -> ADP [cytosol] + Phosphate [cytosol] + H+ [cytosol] + Gly-Met [cytosol] | several | 3.6.3.23, 3.A.1.5.- | CINS_RS06920 or CINS_RS06940 | -
cytochrome oxidase bo3 (ubiquinol-8: 2.5 protons) | 0.5 O2 [cytosol] + 2.5 H+ [cytosol] + Ubiquinol-8 [cytosol] -> H2O [cytosol] + 2.5 H+ [extracellular space] + Ubiquinone-8 [cytosol] | several | - | CINS_RS05280 and petA | -
oligopeptide-transporting ATPase | H2O [cytosol] + ATP [cytosol] + ala-L-asp-L [extracellular space] -> ADP [cytosol] + Phosphate [cytosol] + H+ [cytosol] + ala-L-asp-L [cytosol] | several | 3.6.3.23, 3.A.1.5.- | CINS_RS06920 or CINS_RS06940 | -
Gly-Phe ABC transporters | H2O [cytosol] + ATP [cytosol] + Gly-Phe [extracellular space] -> ADP [cytosol] + Phosphate [cytosol] + H+ [cytosol] + Gly-Phe [cytosol] | several | 3.A.1.5.- | CINS_RS06920 or CINS_RS06940 | -
SERt2 | L-Serine [extracellular space] + H+ [extracellular space] <-> L-Serine [cytosol] + H+ [cytosol] | several | 2.A.42.-.- | CINS_RS00430 | -
Gly-Cys ABC transporters | H2O [cytosol] + ATP [cytosol] + Gly-Cys [extracellular space] -> ADP [cytosol] + Phosphate [cytosol] + H+ [cytosol] + Gly-Cys [cytosol] | several | 3.A.1.5.- | CINS_RS06920 or CINS_RS06940 | -
Xanthine ion-coupled transport | H+ [extracellular space] + XAN [extracellular space] <-> H+ [cytosol] + XAN [cytosol] | several | 2.A.40.-.- | CINS_RS02305 | -
oligopeptide-transporting ATPase | H2O [cytosol] + ATP [cytosol] + Gly-Gln [extracellular space] -> ADP [cytosol] + Phosphate [cytosol] + H+ [cytosol] + Gly-Gln [cytosol] | several | 3.6.3.23, 3.A.1.5.- | CINS_RS06920 or CINS_RS06940 | -
Mg2+-importing ATPase | H2O [cytosol] + ATP [cytosol] + Mg [extracellular space] -> ADP [cytosol] + Phosphate [cytosol] + H+ [cytosol] + Mg [cytosol] | several | 3.6.3.2, 7.2.2.m | - | -
Gly-Try ABC transporters | H2O [cytosol] + ATP [cytosol] + Gly-Tyr [extracellular space] -> ADP [cytosol] + Phosphate [cytosol] + H+ [cytosol] + Gly-Tyr [cytosol] | several | 3.A.1.5.- | CINS_RS06920 or CINS_RS06940 | -
Proton sodium antiport | H+ [cytosol] + Na+ [extracellular space] <-> H+ [extracellular space] + Na+ [cytosol] | several | - | nhaA or CINS_RS04670 or CINS_RS04670 | -
L-methionine S-oxide transport via ABC system | H2O [cytosol] + ATP [cytosol] + L-Methionine S-oxide [extracellular space] -> ADP [cytosol] + Phosphate [cytosol] + H+ [cytosol] + L-Methionine S-oxide [cytosol] | several | - | CINS_RS03070 and CINS_RS03080 | -
oligopeptide-transporting ATPase | H2O [cytosol] + ATP [cytosol] + Ala-Leu [extracellular space] -> ADP [cytosol] + Phosphate [cytosol] + H+ [cytosol] + Ala-Leu [cytosol] | several | 3.6.3.23, 3.A.1.5.- | CINS_RS06920 or CINS_RS06940 | -
oligopeptide-transporting ATPase | H2O [cytosol] + ATP [cytosol] + gly-asp-L [extracellular space] -> ADP [cytosol] + Phosphate [cytosol] + H+ [cytosol] + gly-asp-L [cytosol] | several | 3.6.3.23 | CINS_RS06920 or CINS_RS06940 | -
Hypoxanthine ion-coupled transport | H+ [extracellular space] + HYXN [extracellular space] <-> H+ [cytosol] + HYXN [cytosol] | several | - | CINS_RS02045 | -
Dipeptide transport via ABC system (gly-pro-L) | H2O [cytosol] + ATP [cytosol] + gly-pro-L [extracellular space] -> ADP [cytosol] + Phosphate [cytosol] + H+ [cytosol] + gly-pro-L [cytosol] | several | 3.A.1.5.- | CINS_RS06920 or CINS_RS06940 | -
Gly-Leu ABC transporters | H2O [cytosol] + ATP [cytosol] + Gly-Leu [extracellular space] -> ADP [cytosol] + Phosphate [cytosol] + H+ [cytosol] + Gly-Leu [cytosol] | several | 3.A.1.5.- | CINS_RS06920 or CINS_RS06940 | -
O2 transport via diffusion | O2 [extracellular space] <-> O2 [cytosol] | several | - | - | -
choline transport via proton symport | H+ [extracellular space] + Choline [extracellular space] <-> H+ [cytosol] + Choline [cytosol] | several | - | CINS_RS06945 | -
Dipeptide transport via ABC system (gly-glu) | H2O [cytosol] + ATP [cytosol] + gly-glu-L [extracellular space] -> ADP [cytosol] + Phosphate [cytosol] + H+ [cytosol] + gly-glu-L [cytosol] | several | - | CINS_RS06920 or CINS_RS06940 | -
oligopeptide-transporting ATPase | H2O [cytosol] + ATP [cytosol] + Ala-Gln [extracellular space] -> ADP [cytosol] + Phosphate [cytosol] + H+ [cytosol] + Ala-Gln [cytosol] | several | 3.6.3.23, 3.A.1.5.- | CINS_RS06920 or CINS_RS06940 | -
Dipeptide transport via ABC system (met-ala) | H2O [cytosol] + ATP [cytosol] + met-L-ala-L [extracellular space] -> ADP [cytosol] + Phosphate [cytosol] + H+ [cytosol] + met-L-ala-L [cytosol] | several | 3.A.1.5.- | CINS_RS06920 or CINS_RS06940 | -
Dipeptide transport via ABC system (gly-asn) | H2O [cytosol] + ATP [cytosol] + gly-asn-L [extracellular space] -> ADP [cytosol] + Phosphate [cytosol] + H+ [cytosol] + gly-asn-L [cytosol] | several | 3.A.1.5.- | CINS_RS06920 or CINS_RS06940 | -
oligopeptide-transporting ATPase | H2O [cytosol] + ATP [cytosol] + Ala-His [extracellular space] -> ADP [cytosol] + Phosphate [cytosol] + H+ [cytosol] + Ala-His [cytosol] | several | 3.6.3.23, 3.A.1.5.- | CINS_RS06920 or CINS_RS06940 | -
CO2 transporter via diffusion | CO2 [extracellular space] <-> CO2 [cytosol] | several | - | - | -
chlorideion transport out via diffusion | Cl- [extracellular space] -> Cl- [cytosol] | several | - | - | -
Ammonia transport via diffusion | NH3 [extracellular space] -> NH3 [cytosol] | several | - | - | -
cobalt transport in/out via permease (no H+) | Co2+ [extracellular space] -> Co2+ [cytosol] | several | - | - | -
sulfate transport in via proton symport | Sulfate [extracellular space] + H+ [extracellular space] -> Sulfate [cytosol] + H+ [cytosol] | several | 2.A.53.-.- | - | -
Copper transport via ABC system | H2O [cytosol] + ATP [cytosol] + Cu2+ [extracellular space] -> ADP [cytosol] + Phosphate [cytosol] + Cu2+ [cytosol] + H+ [cytosol] | several | - | CINS_RS05185 and CINS_RS02695 | -
Copper-transporting ATPase | H2O [cytosol] + ATP [cytosol] + Cu2+ [cytosol] -> ADP [cytosol] + Phosphate [cytosol] + Cu2+ [extracellular space] + H+ [cytosol] | several | 3.6.3.-, 3.6.3.4, 3.A.3.-.- | CINS_RS05185 and CINS_RS02695 | -
EX_pro_L_e | L-Proline [cytosol] <-> L-Proline [extracellular space] | several | - | CINS_RS00670 | -
L-proline transport in via proton symport | H+ [extracellular space] + L-Proline [extracellular space] <-> H+ [cytosol] + L-Proline [cytosol] | several | - | CINS_RS00670 | -

Subsystem: Transport